A KEGG organism pathway
Organism: Aeromonas sp. ASNIH3 (Prokaryotes > Bacteria > other Gammaproteobacteria > Aeromonas)
Projected from a reference pathway through KEGG orthologs, so not all of it need apply to this organism.

[Reactions]
  L-Aspartate => L-Asparagine. ATP + L-Aspartate + Ammonia <=> AMP + Diphosphate + L-Asparagine (R00483, EC 6.3.1.1). Catalysed by aspartate--ammonia ligase: C2U39_20400.
  L-Asparagine => L-Aspartate. L-Asparagine + H2O <=> L-Aspartate + Ammonia (R00485, EC 3.5.1.1). Catalysed by L-asparaginase: C2U39_02910, C2U39_05045.
  3-Cyano-L-alanine => gamma-Glutamyl-beta-cyanoalanine. 3-Cyano-L-alanine + L-Glutamate <=> gamma-Glutamyl-beta-cyanoalanine + H2O (R03970, EC 2.3.2.2). Catalysed by gamma-glutamyltranspeptidase / glutathione hydrolase: ggt (C2U39_15800).
  3-Aminopropiononitrile => gamma-Glutamyl-beta-aminopropiononitrile. 3-Aminopropiononitrile + L-Glutamate <=> gamma-Glutamyl-beta-aminopropiononitrile + H2O (R03971, EC 2.3.2.2). Catalysed by gamma-glutamyltranspeptidase / glutathione hydrolase: ggt.
  Dhurrin => (S)-4-Hydroxymandelonitrile. Dhurrin + H2O <=> (S)-4-Hydroxymandelonitrile + beta-D-Glucose (R10035, EC 3.2.1.21). Catalysed by beta-glucosidase: C2U39_10055, C2U39_16945.
  Glycine <=> L-Serine. 5,10-Methylenetetrahydrofolate + Glycine + H2O <=> Tetrahydrofolate + L-Serine (R00945, EC 2.1.2.1). Catalysed by glycine hydroxymethyltransferase: glyA (C2U39_05185).
  Prunasin => Mandelonitrile. Prunasin + H2O <=> Mandelonitrile + D-Glucose (R02558, EC 3.2.1.21). Catalysed by beta-glucosidase: C2U39_10055, C2U39_16945.
  Amygdalin => Prunasin. Prunasin + D-Glucose <=> Amygdalin + H2O (R02985, EC 3.2.1.21). Catalysed by beta-glucosidase: C2U39_10055, C2U39_16945.
  Lotaustralin => (2R)-2-Hydroxy-2-methylbutanenitrile. Lotaustralin + H2O <=> (2R)-2-Hydroxy-2-methylbutanenitrile + beta-D-Glucose (R10039, EC 3.2.1.21). Catalysed by beta-glucosidase: C2U39_10055, C2U39_16945.
  Linamarin => Acetone cyanohydrin. Linamarin + H2O <=> Acetone cyanohydrin + beta-D-Glucose (R10040, EC 3.2.1.21). Catalysed by beta-glucosidase: C2U39_10055, C2U39_16945.

Name of this pathway: Cyanoamino acid metabolism - Aeromonas sp. ASNIH3
KEGG pathway aea00460
Class: Metabolism > Metabolism of other amino acids
